Pyruvate Alanine Serine Interconversions in Staphylococcus aureus subsp. aureus Mu3
Subsystem of Staphylococcus_aureus_subsp._aureus_Mu3_SEED_model (yw595/SEED), a genome-scale metabolic model of Staphylococcus aureus subsp. aureus Mu3. It holds 3 reactions and 5 genes.

- H2O + NAD + L-Alanine ⇌ NADH + NH3 + Pyruvate + H+ in the cytosol. L-Alanine:NAD+ oxidoreductase (deaminating) (EC 1.4.1.1), encoded by (peg.1326) or (peg.1576).
- 2-Oxoglutarate + D-Alanine ⇌ Pyruvate + D-Glutamate in the cytosol. D-Alanine:2-oxoglutarate aminotransferase (EC 2.6.1.21), encoded by peg.1617.
- L-Serine → NH3 + Pyruvate in the cytosol. L-serine ammonia-lyase (EC 4.3.1.15), encoded by peg.2322 and peg.2322 and peg.2323.

Genes: peg.1326, peg.1576, peg.2322, peg.2323, peg.1617